Valine, leucine and isoleucine biosynthesis in Streptococcus parasanguinis
Subsystem of 1318.0 (lanl/friendlyNets), a genome-scale metabolic model of Streptococcus parasanguinis. It holds 10 reactions and 10 genes.
The model file names no subsystems; reactions are grouped by the subsystem or pathway that their identifiers have in BiGG, VMH, KEGG or MetaCyc, so a group may be only a fragment of its pathway.

reaction | equation | compartment | EC | gene rule | PMID
rxn00902_c0: acetyl-CoA:3-methyl-2-oxobutanoate C-acetyltransferase (thioester-hydrolysing, carboxymethyl-forming) | H2O + Acetyl-CoA + 3-Methyl-2-oxobutanoate -> 2-Isopropylmalate + CoA + H+ | cytosol | 2.3.3.13, 4.1.3.12 | WP_061455528.1 | -
rxn02789_c0: 2-Isopropylmalate hydro-lyase | 2-Isopropylmalate <-> H2O + 2-Isopropylmaleate | cytosol | 4.2.1.33 | WP_061455531.1 or (WP_061455532.1 and WP_061455531.1) or WP_061455532.1 | -
rxn02811_c0: 3-Isopropylmalate hydro-lyase | 3-Isopropylmalate <-> 2-Isopropylmaleate + H2O | cytosol | 4.2.1.33 | WP_061455531.1 or (WP_061455532.1 and WP_061455531.1) or WP_061455532.1 | -
rxn03435_c0: (R)-2,3-Dihydroxy-3-methylpentanoate:NADP+ oxidoreductase (isomerizing) | 2,3-Dihydroxy-3-methylvalerate + NADP <-> (R)-3-Hydroxy-3-methyl-2-oxopentanoate + NADPH + H+ | cytosol | 1.1.1.86 | WP_003004157.1 | -
rxn03062_c0: 3-Isopropylmalate:NAD+ oxidoreductase | NAD + 3-Isopropylmalate <-> 2-isopropyl-3-oxosuccinate + NADH + H+ | cytosol | 1.1.1.85 | WP_061455529.1 | -
rxn01208_c0: 2-Oxo-4-methyl-3-carboxypentanoate decarboxylation | H+ + 2-isopropyl-3-oxosuccinate -> CO2 + 4MOP | cytosol | - | - | -
rxn03437_c0: (R)-2,3-Dihydroxy-3-methylpentanoate hydro-lyase | 2,3-Dihydroxy-3-methylvalerate -> H2O + 3MOP | cytosol | 4.2.1.9 | WP_241496508.1 or WP_061455557.1 or WP_061455894.1 | -
rxn00735_c0: (2R,3S)-3-methylmalate:NAD+ oxidoreductase | NADH + CO2 + 2-Oxobutyrate <-> D-erythro-3-Methylmalate + NAD | cytosol | 1.1.1.85 | WP_061455529.1 | -
rxn03068_c0: (R)-2,3-Dihydroxy-3-methylbutanoate:NADP+ oxidoreductase (isomerizing) | NADP + 2,3-Dihydroxy-isovalerate <-> 2-Oxo-3-hydroxyisovalerate + NADPH + H+ | cytosol | 1.1.1.86 | WP_003004157.1 | -
rxn08043_c0: pyruvate:2-oxobutanoate acetaldehydetransferase (decarboxylating) | Pyruvate + H+ + 2-Oxobutyrate -> 2-Aceto-2-hydroxybutanoate + CO2 | cytosol | 2.2.1.6 | WP_049483534.1 or WP_061455609.1 | -